Purine synthesis in Enterococcus sp GMD3E
Subsystem of AGORA2 Enterococcus sp GMD3E, a genome-scale metabolic model of Enterococcus sp GMD3E, version 2.01. It holds 11 reactions and 12 genes.

- N6-(1,2-Dicarboxyethyl)-AMP ⇌ AMP + Fumarate in the cytosol. adenylsuccinate lyase (EC 4.3.2.2), encoded by GMD3E_RS19150.
- (S)-2-[5-Amino-1-(5-phospho-D-ribosyl)imidazole-4-carboxamido]succinate ⇌ 5-Amino-1-(5-Phospho-D-ribosyl)imidazole-4-carboxamide + Fumarate in the cytosol. adenylosuccinate lyase (EC 4.3.2.2), encoded by GMD3E_RS19150.
- 10-Formyltetrahydrofolate + 5-Amino-1-(5-Phospho-D-ribosyl)imidazole-4-carboxamide ⇌ 5-Formamido-1-(5-phospho-D-ribosyl)imidazole-4-carboxamide + 5,6,7,8-Tetrahydrofolate in the cytosol. Phosphoribosylaminoimidazolecarboxamide Formyltransferase (EC 2.1.2.3), encoded by GMD3E_RS19105 and GMD3E_RS19105.
- Water + IMP ⇌ 5-Formamido-1-(5-phospho-D-ribosyl)imidazole-4-carboxamide in the cytosol. IMP Cyclohydrolase (EC 2.1.2.3, 3.5.4.10), encoded by GMD3E_RS19105 and GMD3E_RS19105.
- L-glutamine + Water + 5-Phospho-alpha-D-ribose 1-diphosphate → L-glutamate + Diphosphate + 5-Phospho-beta-D-ribosylamine in the cytosol. Glutamine Phosphoribosyldiphosphate Amidotransferase (EC 2.4.2.14), encoded by GMD3E_RS19120.
- ATP + Glycine + 5-Phospho-beta-D-ribosylamine → ADP + N1-(5-Phospho-D-ribosyl)glycinamide + proton + hydrogenphosphate in the cytosol. phosphoribosylglycinamide synthetase (EC 6.3.4.13), encoded by GMD3E_RS19100.
- 10-Formyltetrahydrofolate + N1-(5-Phospho-D-ribosyl)glycinamide → N2-Formyl-N1-(5-phospho-D-ribosyl)glycinamide + proton + 5,6,7,8-Tetrahydrofolate in the cytosol. phosphoribosylglycinamide formyltransferase, irreversible (EC 2.1.2.2), encoded by GMD3E_RS19110.
- ATP + N2-Formyl-N1-(5-phospho-D-ribosyl)glycinamide + L-glutamine + Water → ADP + 2-(Formamido)-N1-(5-phospho-D-ribosyl)acetamidine + L-glutamate + proton + hydrogenphosphate in the cytosol. Phosphoribosylformylglycinamidine Synthase (EC 6.3.5.3), encoded by GMD3E_RS19135 and GMD3E_RS19125 and GMD3E_RS19130.
- ATP + 2-(Formamido)-N1-(5-phospho-D-ribosyl)acetamidine → ADP + 5-amino-1-(5-phospho-D-ribosyl)imidazole + 2 proton + hydrogenphosphate in the cytosol. phosphoribosylaminoimidazole synthase (EC 6.3.3.1), encoded by GMD3E_RS19115.
- 5-amino-1-(5-phospho-D-ribosyl)imidazole + ATP + Bicarbonate → 5-amino-1-(5-phospho-D-ribosyl)imidazole-4-carboxylate + ADP + proton + hydrogenphosphate in the cytosol. Phosphoribosylaminoimidazole carboxylase (EC 4.1.1.21), encoded by GMD3E_RS19155 and GMD3E_RS19160.
- 5-amino-1-(5-phospho-D-ribosyl)imidazole-4-carboxylate + L-aspartate + ATP → (S)-2-[5-Amino-1-(5-phospho-D-ribosyl)imidazole-4-carboxamido]succinate + ADP + proton + hydrogenphosphate in the cytosol. phosphoribosylaminoimidazolesuccinocarboxamide synthase (EC 6.3.2.6), encoded by GMD3E_RS19140.